One subsystem of AGORA2 Campylobacter jejuni subsp doylei 269 97, a genome-scale metabolic model of Campylobacter jejuni subsp doylei 269 97, version 2.01: 4 reactions and 8 genes.

reaction | equation | compartment | EC | gene rule | PMID
O-Acylcarnitine acylhydrolase | H2O + O-Acylcarnitine ⇌ R total + L-Carnitine + H+ | cytosol | - | WP_011990391.1 | -
Acetyl Coenzyme A Acp Transacylase | acyl carrier protein + Acetyl-CoA ⇌ Acetyl-ACP + CoA | cytosol | 2.3.1.38 | (JJD26997_RS01915 or JJD26997_RS07580) and JJD26997_RS06985 | -
Malonyl Coenzyme A-Acp Transacylase | acyl carrier protein + Malonyl-CoA ⇌ CoA + Malonyl-[acyl-carrier protein] | cytosol | 2.3.1.85 | WP_011989512.1 or JJD26997_RS00575 | -
Palmitoyl-CoA:retinol O-acyltransferase | O2 + Palmitoyl-CoA (n-C16:0CoA) + All-trans-Retinol → Retinyl Palmitate + CoA + H2O | cytosol | - | WP_041176612.1 or JJD26997_RS06145 | -

Genes: WP_011990391.1, JJD26997_RS01915, JJD26997_RS07580, JJD26997_RS06985, WP_011989512.1, JJD26997_RS00575, WP_041176612.1, JJD26997_RS06145

Subsystem: Fatty acid oxidation